Helicobacter_pylori (ecoevolab/modelajemetabolico2026): Aromatic Compound degradation
Organism: Helicobacter pylori
3 reactions.
The model file names no subsystems; reactions are grouped by the subsystem or pathway that their identifiers have in BiGG, VMH, KEGG or MetaCyc, so a group may be only a fragment of its pathway.

1. Benzoylsuccinyl-CoA thiolase (BSCT)
   CoA + 4 H+ + O-Succinylbenzoyl-CoA ⇌ Benzoyl-CoA + Succinyl-CoA  (cytosol)

2. Succinyl:benzoate CoA transferase (SUCBZT1)
   Benzoate + 4 H+ + Succinyl-CoA ⇌ Benzoyl-CoA + Succinate  (cytosol)

3. Benzaldehyde dehydrogenase (BZDH), EC 1.2.1.28, 1.2.1.29
   Benzaldehyde + H2O + NAD+ ⇌ Benzoate + 2 H+ + NADH  (cytosol)